Carbohydrates and related molecules in bacterium SIT6
Subsystem of EMBL GEMs bacterium SIT6, a genome-scale metabolic model of bacterium SIT6. It holds 8 reactions and 8 genes.
The model file names no subsystems; reactions are grouped by the subsystem or pathway that their identifiers have in BiGG, VMH, KEGG or MetaCyc, so a group may be only a fragment of its pathway.

1. Aldehyde dehydrogenase  propanal  NAD (ALDD3)
   H2O + NAD+ + Propanal => 2 H+ + NADH + Propionate (n-C3:0)  (cytosol)
   Genes: WP_062352459.1

2. Aldehyde dehydrogenase  aminoacetaldehyde  NAD (ALDD31_1)
   H2O + NAD+ + Aminoacetaldehyde => Glycine + H+ + NADH  (cytosol)
   Genes: WP_062352459.1

3. Arabinose reductase (ARABRr), EC 1.1.1.2, 1.1.1.21
   L-Arabinose + H+ + NADPH <=> NADP+ + L Arabinitol  (cytosol)
   Genes: WP_062352564.1

4. FORAMD, EC 3.5.1.49
   H2O + Formamide => Formate + Ammonium  (cytosol)

5. Gluconokinase (GNKr), EC 2.7.1.12
   ATP + D Gluconate => 6-Phospho-D-gluconate + ADP + H+  (cytosol)
   Genes: WP_062349987.1

6. Maltodextrin glucosidase  dextrin (MLTG6)
   2 H2O + Dextrin => 2 D-Glucose  (cytosol)
   Genes: WP_062352485.1

7. B phosphoglucomutase (PGMT_B), EC 5.4.2.6
   Beta D glucose 6 phosphate <=> Beta D Glucose 1 phosphate  (cytosol)
   Genes: WP_062353915.1

8. Succinate dehydrogenase (SUCD5_BS)
   FADH2 [cytosol] + 2 H+ [extracellular space] + Menaquinone 7 [cytosol] => FAD [cytosol] + 2 H+ [cytosol] + Menaquinol 7 [cytosol]
   Genes: WP_062355327.1 and WP_062355330.1 and WP_062355332.1